Naphthalene degradation - Bacillus subtilis subsp. natto BEST195
KEGG pathway bso00626
Organism: Bacillus subtilis subsp. natto BEST195 (Prokaryotes > Bacteria > Bacilli > Bacillus)
Projected from a reference pathway through KEGG orthologs, so not all of it need apply to this organism.
Class: Metabolism > Xenobiotics biodegradation and metabolism

[Reactions]
* 1-Hydroxymethylnaphthalene => 1-Naphthaldehyde. 1-Hydroxymethylnaphthalene + NAD+ <=> 1-Naphthaldehyde + NADH + H+ (R06917, EC 1.1.1.1). Catalysed by S-(hydroxymethyl)glutathione dehydrogenase / alcohol dehydrogenase: adhB (BSNT_09084).
* (2-Naphthyl)methanol => 2-Naphthaldehyde. (2-Naphthyl)methanol + NAD+ <=> 2-Naphthaldehyde + NADH + H+ (R06927, EC 1.1.1.1). Catalysed by S-(hydroxymethyl)glutathione dehydrogenase / alcohol dehydrogenase: adhB.
